Brucella melitensis 16M (ModelSEED/ProjectNotebooks): genome-scale metabolic model of Brucella melitensis
File Brucella melitensis 16M.xml in the GitHub repository ModelSEED/ProjectNotebooks.

The model has 1216 reactions, 1111 metabolites and 871 genes. Metabolites by compartment: cytosol 1024, extracellular space 87.
The model file names no subsystems; reactions are grouped by the subsystem or pathway that their identifiers have in BiGG, VMH, KEGG or MetaCyc, so a group may be only a fragment of its pathway.

Subsystems (reactions, genes):
- Reactions with no subsystem: 367, 245
- Transport: 98, 176
- Exchange and demand reactions: 88, 0
- Purine metabolism: 51, 43
- Porphyrin and chlorophyll metabolism: 45, 34
- Pyrimidine metabolism: 37, 35
- Fatty acid biosynthesis: 32, 18
- Glycine, serine and threonine metabolism: 25, 29
- Arginine and proline metabolism: 23, 17
- Valine, leucine and isoleucine degradation: 22, 26
- Phenylalanine, tyrosine and tryptophan biosynthesis: 19, 21
- Fatty acid elongation: 18, 5
- Lipopolysaccharide biosynthesis: 18, 11
- Glycolysis / Gluconeogenesis: 17, 21
- Cysteine and methionine metabolism: 15, 12
- Histidine metabolism: 15, 19
- Alanine, aspartate and glutamate metabolism: 14, 18
- Pentose phosphate pathway: 14, 14
- Folate biosynthesis: 13, 10
- Vitamin B6 metabolism: 12, 8
- Citrate cycle (TCA cycle): 12, 11
- Glyoxylate and dicarboxylate metabolism: 12, 14
- Terpenoid backbone biosynthesis: 12, 7
- Pentose and glucuronate interconversions: 12, 12
- Pantothenate and CoA biosynthesis: 11, 8
- Ubiquinone and other terpenoid-quinone biosynthesis: 11, 11
- Amino sugar and nucleotide sugar metabolism: 11, 14
- Valine, leucine and isoleucine biosynthesis: 9, 6
- Lysine biosynthesis: 9, 8
- Riboflavin metabolism: 9, 7
- Nicotinate and nicotinamide metabolism: 8, 8
- Pyruvate metabolism: 8, 11
- One carbon pool by folate: 7, 5
- Streptomycin biosynthesis: 7, 7
- Thiamine metabolism: 7, 7
- Peptidoglycan biosynthesis: 6, 4
- Benzoate degradation: 6, 10
- Glycerophospholipid metabolism: 5, 3
- Propanoate metabolism: 5, 4
- Fatty Acid Degradation: 5, 7
- Inositol phosphate metabolism: 5, 5
- Nitrogen metabolism: 4, 5
- Biotin metabolism: 4, 4
- Galactose metabolism: 4, 8
- Glycerolipid metabolism: 4, 8
- Glutathione metabolism: 4, 7
- Tyrosine metabolism: 4, 4
- Lysine degradation: 3, 5
- Fructose and mannose metabolism: 3, 5
- Carbon fixation in photosynthetic organisms: 3, 3
- beta-Alanine metabolism: 3, 5
- Carotenoid biosynthesis: 3, 1
- Naphthalene degradation: 3, 2
- D-Glutamine and D-glutamate metabolism: 3, 3
- D-Alanine metabolism: 3, 4
- Methane metabolism: 2, 3
- Synthesis and degradation of ketone bodies: 2, 3
- Phenylalanine metabolism: 2, 4
- Ascorbate and aldarate metabolism: 2, 1
- Lipid A-core biosynthesis (E. coli K-12): 2, 1
- Biosynthesis of siderophore group nonribosomal peptides: 2, 2
- aerobic respiration I (cytochrome c): 2, 5
- superpathway of chorismate metabolism: 2, 2
- glycerol-3-phosphate to cytochrome bo oxidase electron transfer: 2, 1
- Sulfur metabolism: 2, 2
- long-chain fatty acid activation: 2, 1
- Starch and sucrose metabolism: 1, 1
- L-lysine biosynthesis I: 1, 2
- enterobacterial common antigen biosynthesis: 1, 1
- Tropane, piperidine and pyridine alkaloid biosynthesis: 1, 0
- rubber biosynthesis: 1, 1
- choline-O-sulfate degradation: 1, 1
- Butanoate metabolism: 1, 2
- molybdenum cofactor biosynthesis: 1, 3
- Dioxin degradation: 1, 2
- catechol degradation to beta-ketoadipate: 1, 1
- Aminobenzoate degradation: 1, 2
- ophiobolin F biosynthesis: 1, 2
- L-valine degradation I: 1, 1
- superpathway of histidine, purine, and pyrimidine biosynthesis: 1, 1
- pentose phosphate pathway (oxidative branch) I: 1, 1
- pyruvate fermentation to hexanol (engineered): 1, 4
- superoxide radicals degradation: 1, 1
- Polycyclic aromatic hydrocarbon degradation: 1, 2
- superpathway of phospholipid biosynthesis I (bacteria): 1, 2
- superpathway of (Kdo)2-lipid A biosynthesis: 1, 1
- Carbon fixation pathways in prokaryotes: 1, 4
- Taurine and hypotaurine metabolism: 1, 1
- ATP biosynthesis: 1, 6
- (aminomethyl)phosphonate degradation: 1, 1
- aminopropanol phosphate biosynthesis II: 1, 0
- 1,3-propanediol biosynthesis (engineered): 1, 1

Biomass reaction Biomass: 0.025 DNA + 5.69606e-06 S-Adenosyl-L-methionine + 1.11557e-05 phosphatidylethanolamine dioctadecanoyl + 6.04449e-06 Riboflavin + 2.503e-06 Siroheme + 6.27825e-06 GMP + 2.90259e-06 FAD + 9.23873e-06 Pyridoxal phosphate + 3.06711e-06 NADP + 5.69995e-06 Stearoylcardiolipin (B. subtilis) + 3.43312e-06 NAD + 2.36742e-05 Sulfate + 40 ATP + 4.37063e-06 GTP + 3.85208e-05 Co2+ + 7.05816e-06 CMP + 4.05844e-05 Fe2+ + 2.97477e-06 CoA + 1.11259e-05 Dianteisoheptadecanoylphosphatidylglycerol + 1.29132e-05 PPi + 4.73485e-06 CTP + 3.6075e-05 Cu2+ + 1.43935e-06 Calomide + 5.92698e-06 Isoheptadecanoylcardiolipin (B. subtilis) + 4.05844e-05 fe3 + 4.13223e-05 Mn2+ + 5.13031e-06 Tetrahydrofolate + 1.15902e-05 Dianteisoheptadecanoylphosphatidylethanolamine + 1.49844e-05 core oligosaccharide lipid A + 5.66765e-06 CDP + 3.70151e-06 Heme + 6.49351e-05 Cl- + 1.11259e-05 Diisoheptadecanoylphosphatidylglycerol + 5.82751e-05 K+ + 5.92698e-06 Anteisoheptadecanoylcardiolipin (B. subtilis) + 1.53563e-05 Spermidine + 0.05 mRNA + 1.15902e-05 Diisoheptadecanoylphosphatidylethanolamine + 6.36618e-06 ACP + 1.0725e-05 Phosphatidylglycerol dioctadecanoyl + 2.52525e-05 Putrescine + 4.82532e-06 10-Formyltetrahydrofolate + 3.4965e-05 Zn2+ + 3.13048e-06 Ubiquinone-8 + 40 H2O + 5.37288e-06 TPP + 0.5 Protein + 3.15338e-05 Peptidoglycan polymer (n subunits) + 7.42721e-06 GSH + 5.68182e-05 Ca2+ + 5.15358e-06 GDP + 9.4697e-05 Mg + 6.56858e-06 AMP + 4.97315e-06 5-Methyltetrahydrofolate + 6.76407e-05 Bactoprenyl diphosphate => 3.15338e-05 Peptidoglycan polymer (n-1 subunits) + 40 Phosphate + 1.43935e-06 Cobinamide + 1.43935e-06 Dimethylbenzimidazole + Biomass + 6.36618e-06 apo-ACP + 40 ADP + 40 H+